Lreu_ca_gp_standardlized (Lactobacillus_reuteri_MM41A_GEM): Purine metabolism
Organism: Limosilactobacillus reuteri
4 reactions and 2 genes.
The model file names no subsystems; reactions are grouped by the subsystem or pathway that their identifiers have in BiGG, VMH, KEGG or MetaCyc, so a group may be only a fragment of its pathway.

reaction | equation | compartment | EC | gene rule | PMID
ALLTNt2r: Allantoin transport in via proton symport | Allantoin [extracellular space] + H+ [extracellular space] ⇌ Allantoin [cytosol] + H+ [cytosol] | several | - | - | -
DADNK: Deoxyadenosine kinase | ATP + Deoxyadenosine → ADP + DAMP + H+ | cytosol | 2.7.1.145, 2.7.1.74, 2.7.1.76 | G_MBLCLPDI_01425 | -
DGNSK: Deoxyguanosine kinase | ATP + Deoxyguanosine → ADP + DGMP + H+ | cytosol | 2.7.1.113, 2.7.1.145, 2.7.1.74 | - | -
NDPK9: Nucleoside diphosphate kinase  ATPIDP | ATP + IDP → ADP + ITP | cytosol | 2.7.4.6 | G_MBLCLPDI_00219 | -

Genes: G_MBLCLPDI_01425, G_MBLCLPDI_00219